Valine, leucine and isoleucine degradation in Sinorhizobium meliloti 1021
Subsystem of Sinorhizobium_meliloti_1021_SEED_model (diCenzo-GC/S_meliloti_TnSeq_redundancy), a genome-scale metabolic model of Sinorhizobium meliloti 1021. It holds 25 reactions and 25 genes.
The model file names no subsystems; reactions are grouped by the subsystem or pathway that their identifiers have in BiGG, VMH, KEGG or MetaCyc, so a group may be only a fragment of its pathway.

reaction | equation | compartment | EC | gene rule | PMID
rxn02949_c0: (S)-3-Hydroxyisobutyryl-CoA hydro-lyase | Methacrylyl-CoA + H2O <=> (S)-3-Hydroxyisobutyryl-CoA | cytosol_0 | 4.2.1.17 | smb21633 or smc01806 or smc01669 or smc00976 | -
rxn03433_c0: (S)-3-Hydroxyisobutyryl-CoA hydrolase | H2O + (S)-3-Hydroxyisobutyryl-CoA => H+ + 3-Hydroxyisobutyrate + CoA | cytosol_0 | 3.1.2.4 | smb20752 | -
rxn02933_c0: (2S,3S)-3-hydroxy-2-methylbutanoyl-CoA:NAD+ oxidoreductase | 2-methyl-3-hydroxy-butyryl-CoA + NAD <=> H+ + 2-Methylacetoacetyl-CoA + NADH | cytosol_0 | 1.1.1.35 | (smc01638 or smc02227) and smc02227 | -
rxn00676_c0: Propanoyl-CoA:acetyl-CoA C-acyltransferase | Propionyl-CoA + Acetyl-CoA <=> 2-Methylacetoacetyl-CoA + CoA | cytosol_0 | 2.3.1.16 | smc00262 or smc02228 or smc00966 | -
rxn00806_c0: L-Leucine:2-oxoglutarate aminotransferase | 2-Oxoglutarate + L-Leucine <=> 4MOP + L-Glutamate | cytosol_0 | 2.6.1.6 | smc00042 or smc02896 | -
rxn01575_c0: L-Isoleucine:2-oxoglutarate aminotransferase | 2-Oxoglutarate + L-Isoleucine <=> 3MOP + L-Glutamate | cytosol_0 | 2.6.1.42 | smc00042 or smc02896 | -
rxn00903_c0: L-Valine:2-oxoglutarate aminotransferase | 2-Oxoglutarate + L-Valine <=> 3-Methyl-2-oxobutanoate + L-Glutamate | cytosol_0 | 2.6.1.6 | smc00042 or smc02896 | -
rxn07430_c0: rxn07430 | H+ + 3-Methyl-2-oxobutanoate + TPP => 2-Methyl-1-hydroxypropyl-TPP + CO2 | cytosol_0 | 1.2.4.4 | smc03201 | -
rxn07431_c0: rxn07431 | 2-Methyl-1-hydroxypropyl-TPP + Lipoamide <=> S-(2-Methylpropionyl)-dihydrolipoamide + TPP | cytosol_0 | 1.2.4.4 | smc03201 | -
rxn07435_c0: rxn07435 | Lipoamide + 2-Methyl-1-hydroxybutyl-TPP <=> S-(2-Methylbutanoyl)-dihydrolipoamide-E + TPP | cytosol_0 | 1.2.4.4 | smc03201 | -
rxn07434_c0: rxn07434 | 3MOP + H+ + TPP => CO2 + 2-Methyl-1-hydroxybutyl-TPP | cytosol_0 | 1.2.4.4 | smc03201 | -
rxn07432_c0: rxn07432 | H+ + 4MOP + TPP => 3-Methyl-1-hydroxybutyl-TPP + CO2 | cytosol_0 | 1.2.4.4 | smc03201 | -
rxn07433_c0: rxn07433 | 3-Methyl-1-hydroxybutyl-TPP + Lipoamide <=> S-(3-Methylbutanoyl)-dihydrolipoamide-E + TPP | cytosol_0 | 1.2.4.4 | smc03201 | -
rxn06586_c0: 3-methylbutanoyl-CoA:enzyme N6-(dihydrolipoyl)lysine | Isovaleryl-CoA + Dihydrolipoamide <=> S-(3-Methylbutanoyl)-dihydrolipoamide-E + CoA | cytosol_0 | 2.3.1.168 | smc03203 or smb20019 | -
rxn06335_c0: (S)-2-methylbutanoyl-CoA:enzyme N6-(dihydrolipoyl)lysine | Dihydrolipoamide + 2-Methylbutyryl-CoA <=> CoA + S-(2-Methylbutanoyl)-dihydrolipoamide-E | cytosol_0 | 2.3.1.168 | smc03203 or smb20019 | -
rxn01925_c0: 2-methylpropanoyl-CoA:enzyme N6-(dihydrolipoyl)lysine | Dihydrolipoamide + Isobutyryl-CoA <=> CoA + S-(2-Methylpropionyl)-dihydrolipoamide | cytosol_0 | 2.3.1.168 | smc03203 or smb20019 | -
rxn02866_c0: 3-Methylbutanoyl-CoA:(acceptor) 2,3-oxidoreductase | Isovaleryl-CoA + FAD => Dimethylacryloyl-CoA + FADH2 | cytosol_0 | 1.3.99.3 | smb21121 | -
rxn02889_c0: 3-Methylcrotonoyl-CoA:carbon-dioxide ligase (ADP-forming) | ATP + Dimethylacryloyl-CoA + H2CO3 <=> H+ + 3-Methylglutaconyl-CoA + Phosphate + ADP | cytosol_0 | 6.4.1.4 | smb21124 and smb21122 | -
rxn01504_c0: (S)-3-Hydroxy-3-methylglutaryl-CoA hydro-lyase | HMG-CoA <=> 3-Methylglutaconyl-CoA + H2O | cytosol_0 | 4.2.1.18 | smb21126 | -
rxn01355_c0: Propanoyl-CoA:carbon-dioxide ligase (ADP-forming) | Propionyl-CoA + ATP + H2CO3 => H+ + Phosphate + D-methylmalonyl-CoA + ADP | cytosol_0 | 6.4.1.3 | smb20755 and smb20756 | -
rxn01996_c0: 2 Methyl 3 oxopropanoyl CoA 2 epimerase | L-methylmalonyl-CoA <=> D-methylmalonyl-CoA | cytosol_0 | 5.1.99.1 | smc01930 | -
rxn00602_c0: 2 Methyl 3 oxopropanoyl CoA CoA carbonylmutase | L-methylmalonyl-CoA <=> Succinyl-CoA | cytosol_0 | 5.4.99.2 | smb20757 | -
rxn02925_c0: L-Alanine:3-oxopropanoate aminotransferase | 3-Oxo-2-methylpropanoate + L-Alanine <=> L-3-Amino-isobutyrate + Pyruvate | cytosol_0 | 2.6.1.18 | smc04388 or smc01534 | -
rxn02925b_c0: L-Alanine:3-oxopropanoate aminotransferase | 3-Oxo-2-methylpropanoate + L-Alanine <=> 3-Aminoisobutanoate + Pyruvate | cytosol_0 | 2.6.1.18 | smc04388 or smc01534 | -
rxn02934_c0: (2S,3S)-3-Hydroxy-2-methylbutanoyl-CoA hydro-liase | 2-methyl-3-hydroxy-butyryl-CoA <=> H2O + Tiglyl-CoA | cytosol_0 | 4.2.1.17 | smb20752 | -